Tryptophan metabolism in Kibdelosporangium phytohabitans
Subsystem of KBase model GCF_001302585.1, a genome-scale metabolic model of Kibdelosporangium phytohabitans. It holds 9 reactions and 16 genes.
The model file names no subsystems; reactions are grouped by the subsystem or pathway that their identifiers have in BiGG, VMH, KEGG or MetaCyc, so a group may be only a fragment of its pathway.

1. L-Tryptophan:oxygen 2-oxidoreductase(decarboxylating), EC 1.13.12.3
   O2 + L-Tryptophan -> H2O + CO2 + Indole-3-acetamide  (cytosol)
   Genes: AOZ06_RS24865

2. Indole-3-acetamide amidohydrolase, EC 3.5.1.4
   H2O + Indole-3-acetamide -> NH3 + Indoleacetate  (cytosol)
   Genes: AOZ06_RS38745 and AOZ06_RS01765

3. L-Tryptophan decarboxy-lyase, EC 4.1.1.105, 4.1.1.28
   L-Tryptophan + H+ -> CO2 + Tryptamine  (cytosol)
   Genes: AOZ06_RS21970 and AOZ06_RS08735 and AOZ06_RS21715 and AOZ06_RS18285 and AOZ06_RS21880

4. L-tryptophan indole-lyase (deaminating; pyruvate-forming), EC 4.1.99.1
   H2O + L-Tryptophan -> NH3 + Pyruvate + indol  (cytosol)
   Genes: AOZ06_RS19330 and AOZ06_RS19335

5. 3-(indol-3-yl)pyruvate carboxy-lyase [(2-indol-3-yl)acetaldehyde-forming], EC 4.1.1.43, 4.1.1.74
   H+ + Indolepyruvate -> CO2 + Indoleacetaldehyde  (cytosol)
   Genes: AOZ06_RS21970 and AOZ06_RS08735 and AOZ06_RS21715 and AOZ06_RS18285 and AOZ06_RS21880

6. L-tryptophan:oxygen 2,3-oxidoreductase (decyclizing), EC 1.13.11.11, 1.13.11.52
   O2 + L-Tryptophan -> N-Formylkynurenine  (cytosol)
   Genes: AOZ06_RS42015 and AOZ06_RS33170

7. N-Formyl-L-kynurenine amidohydrolase, EC 3.5.1.9
   H2O + N-Formylkynurenine <-> Formate + H+ + L-Kynurenine  (cytosol)
   Genes: AOZ06_RS11375

8. L-Kynurenine,NADPH:oxygen oxidoreductase (3-hydroxylating), EC 1.14.13.9
   NADPH + O2 + H+ + L-Kynurenine -> H2O + NADP + 3-Hydroxy-L-kynurenine  (cytosol)
   Genes: AOZ06_RS27445

9. 3-Hydroxy-L-kynurenine hydrolase, EC 3.7.1.3
   H2O + 3-Hydroxy-L-kynurenine -> L-Alanine + H+ + 3-Hydroxyanthranilate  (cytosol)
   Genes: AOZ06_RS24255 and AOZ06_RS33165